ASYNPD (opencobra/COBRA.papers): Triacylglycerol synthesis
Organism: Homo sapiens
6 reactions and 16 genes.

1. Glycerol-3-Phosphate Acyltransferase, EC 2.3.1.15
   R Total Coenzyme A + Glycerol 3-Phosphate -> 2 H+ + CoA + Lysophosphatidic Acid  (cytosol)
   Genes: GPAM or MBOAT2

2. 1-Acylglycerol-3-Phosphate O-Acyltransferase 1, EC 2.3.1.51
   2 H+ + R Total 2 Coenzyme A + Lysophosphatidic Acid -> CoA + Phosphatidate  (cytosol)
   Genes: AGPAT2 or GPAT4 or AGPAT4 or AGPAT3 or AGPAT3 or AGPAT5 or AGPAT1 or MBOAT2
   Note: FULLR corresponds to acyl/R groups in texts. NJ

3. Phosphatidic Acid Phosphatase, EC 3.1.3.4
   H2O + Phosphatidate -> Orthophosphate + Diglyceride  (cytosol)
   Genes: PLPP2 or PLPP1 or PLPP3 or PLPP1
   Note: carbonyl and extra H balanced in R group NJ

4. Lipase, EC 3.1.1.3
   H2O + Diglyceride -> H+ + R Total + Monoacylglycerol 2  (cytosol)
   Genes: LPL or CEL
   Evidence: PMID 1969408
   Note: FULLR corresponds to acyl/R groups in texts. NJ

5. Lipase, EC 3.1.1.23
   H2O + Monoacylglycerol 2 -> H+ + R Total 2 Position + Glycerol  (cytosol)
   Genes: MGLL or MGLL
   Evidence: PMID 9495531

6. Monoacylglycerol Acyltransferase, EC 3.2.1.113
   R Total Coenzyme A + Monoacylglycerol 2 -> CoA + Diglyceride  (cytosol)
   Genes: MOGAT1 or MOGAT2
   Note: FULLR corresponds to acyl/R groups in texts. NJ